Cardiolipin Biosynthesis CL(i-12:0/a-13:0/i-14:0/a-17:0)[rac] (SMP0408341)

Organism: Mus musculus
Category: Metabolite Pathway / Metabolic

Description
Cardiolipin (CL) is an important component of the inner mitochondrial membrane where it constitutes about 20% of the total lipid composition. It is essential for the optimal function of numerous enzymes that are involved in mitochondrial energy metabolism (Wikipedia). Cardiolipin biosynthesis occurs mainly in the mitochondria, but there also exists an alternative synthesis route for CDP-diacylglycerol that takes place in the endoplasmic reticulum. This second route may supplement this pathway. All membrane-localized enzymes are coloured dark green in the image. First, dihydroxyacetone phosphate (or glycerone phosphate) from glycolysis is used by the cytosolic enzyme glycerol-3-phosphate dehydrogenase [NAD(+)] to synthesize sn-glycerol 3-phosphate. Second, the mitochondrial outer membrane enzyme glycerol-3-phosphate acyltransferase esterifies an acyl-group to the sn-1 position of sn-glycerol 3-phosphate to form 1-acyl-sn-glycerol 3-phosphate (lysophosphatidic acid or LPA). Third, the enzyme 1-acyl-sn-glycerol-3-phosphate acyltransferase converts LPA into phosphatidic acid (PA or 1,2-diacyl-sn-glycerol 3-phosphate) by esterifying an acyl-group to the sn-2 position of the glycerol backbone. PA is then transferred to the inner mitochondrial membrane to continue cardiolipin synthesis. Fourth, magnesium-dependent phosphatidate cytidylyltransferase catalyzes the conversion of PA into CDP-diacylglycerol. Fifth, CDP-diacylglycerol--glycerol-3-phosphate 3-phosphatidyltransferase synthesizes phosphatidylglycerophosphate (PGP). Sixth, phosphatidylglycerophosphatase and protein-tyrosine phosphatase dephosphorylates PGP to form phosphatidylglycerol (PG). Last, cardiolipin synthase catalyzes the synthesis of cardiolipin by transferring a phosphatidyl group from a second CDP-diacylglycerol to PG. It requires a divalent metal cation cofactor.

Reactions among these elements
1. Dihydroxyacetone phosphate + NADH => Glycerol 3-phosphate + NAD; enzyme: Glycerol-3-phosphate dehydrogenase [NAD(+)], cytoplasmic (Gpd1)
2. Isododecanoyl-CoA + Glycerol 3-phosphate => Coenzyme A + LysoPA(i-12:0/0:0); enzyme: Glycerol-3-phosphate acyltransferase
3. LysoPA(i-12:0/0:0) + Anteisotridecanoyl-CoA => PA(i-12:0/a-13:0) + Coenzyme A; enzyme: 1-Acyl-sn-glycerol-3-phosphate acyltransferase epsilon
4. Cytidine triphosphate + PA(i-12:0/a-13:0) => Pyrophosphate + CDP-DG(i-12:0/a-13:0); enzyme: Phosphatidate cytidylyltransferase 2
5. CDP-DG(i-12:0/a-13:0) + Glycerol 3-phosphate => PGP(i-12:0/a-13:0) + Cytidine monophosphate; enzyme: CDP-diacylglycerol--glycerol-3-phosphate 3-phosphatidyltransferase, mitochondrial

Proteins
Glycerol-3-phosphate dehydrogenase [NAD(+)], cytoplasmic (Gpd1, P13707); Glycerol-3-phosphate dehydrogenase [NAD(+)], cytoplasmic (Gpd1, Q5DTS5); 1-Acyl-sn-glycerol-3-phosphate acyltransferase epsilon (Agpat5, Q9D1E8); 1-acyl-sn-glycerol-3-phosphate acyltransferase epsilon (Agpat5, Q8CGN6); Phosphatidate cytidylyltransferase 2 (Cds2, Q99L43); Phosphatidate cytidylyltransferase 2 (Cds2, Q6NSU1); CDP-diacylglycerol--glycerol-3-phosphate 3-phosphatidyltransferase, mitochondrial (Pgs1, Q8BHF7); CDP-diacylglycerol--glycerol-3-phosphate 3-phosphatidyltransferase, mitochondrial (Pgs1, Q8R4R7); Phosphatidylglycerophosphatase and protein-tyrosine phosphatase 1 (Ptpmt1, Q66GT5); Phosphatidylglycerophosphatase and protein-tyrosine phosphatase 1 (Ptpmt1, Q9D622); Glycerol-3-phosphate acyltransferase; Cardiolipin synthase

Genes in the diagram
Gpam, Crls1

Metabolites
Anteisotridecanoyl-CoA; CDP-DG(i-12:0/a-13:0); CDP-DG(i-14:0/a-17:0); Coenzyme A; Cytidine monophosphate; Cytidine triphosphate; Dihydroxyacetone phosphate; Glycerol 3-phosphate; Hydrogen Ion; Isododecanoyl-CoA; LysoPA(i-12:0/0:0); NAD; NADH; PA(i-12:0/a-13:0); PG(16:0/16:0); PGP(i-12:0/a-13:0); Phosphate; Pyrophosphate; Water

References
PMID 3027100, PMID 3755721, PMID 3015943, PMID 1721057, PMID 16682971, PMID 16141072